1316254.3 (emmamglass/PATHGENN), a genome-scale metabolic model of Veillonella parvula HSIVP1: subsystems with one or two reactions
The model file names no subsystems; reactions are grouped by the subsystem or pathway that their identifiers have in BiGG, VMH, KEGG or MetaCyc, so a group may be only a fragment of its pathway.
Gene identifiers with a prefix, such as vpr:Vpar_0676, appear to be sequence matches in KEGG and can belong to other species.

- UDPglucuronate + H+ -> CO2 + UDP-xylose in the cytosol. Udp-Glucuronate Decarboxylase (EC 4.1.1.35), encoded by vpr:Vpar_0676 or vpr:Vpar_0033.
- UDPglucuronate <-> UDPgalacturonate in the cytosol. UDP glucuronic epimerase (EC 5.1.3.6), encoded by vpr:Vpar_0682 or deo:CAY53_10930.
Subsystem: Starch and sucrose metabolism

- Butyryl-CoA + Acetyl-CoA <-> 3-Oxohexanoyl-CoA + CoA in the cytosol. Acetyl-Coa C-Acyltransferase, Putative / 3-Ketoacyl-Coa Thiolase, Putative (EC 2.3.1.16, 2.3.1.9), encoded by vpr:Vpar_0651.
Subsystem: Fatty acid elongation

- Acetate + ATP <-> Acetylphosphate + ADP in the cytosol. Acetate Kinase (Ec:2.7.2.1) (EC 2.7.2.15), encoded by achr:C2U31_11105 or vrm:44547418_01313.
- Phosphate + Acetyl-CoA <-> CoA + Acetylphosphate in the cytosol. Acetyl-Coa:Phosphate Acetyltransferase (EC 2.3.1.8), encoded by vpr:Vpar_1716.
Subsystem: Taurine and hypotaurine metabolism

- Undecaprenylphosphate + UDP-N-acetylglucosamine <-> Undecaprenyl diphospho N-acetyl-glucosamine + UMP in the cytosol. Udp-N-Acetyl-D-Glucosamine:Undecaprenyl-Phosphate N-Acetyl-D-Glucosamine Phosphotransferase (EC 2.7.8.33), encoded by vpr:Vpar_1542.
Subsystem: enterobacterial common antigen biosynthesis

- Molybdopterin + ATP <-> 5'-O-{[({[(5aR,8R,9aR)-2-amino-4-oxo-6-sulfanyl-7-sulfido-3,5,5a,8,9a,10-hexahydro-4H-pyrano[3,2-g]pteridin-8-yl]methoxy}phosphinato)oxy]phosphinato}adenosine + PPi in the cytosol. ATP:molybdopterin adenylyltransferase (EC 2.7.7.75), encoded by toc:Toce_0276 or vpr:Vpar_0475.
- Molybdate + H+ + 5'-O-{[({[(5aR,8R,9aR)-2-amino-4-oxo-6-sulfanyl-7-sulfido-3,5,5a,8,9a,10-hexahydro-4H-pyrano[3,2-g]pteridin-8-yl]methoxy}phosphinato)oxy]phosphinato}adenosine <-> Mo-molybdopterin + H2O + AMP in the cytosol. Adenylyl-Molybdopterin:Molybdate Molybdate Transferase (Amp-Forming) (EC 2.10.1.1), encoded by aai:AARI_04680 or iva:Isova_2221 or lxl:KDY119_02433 or vpr:Vpar_1298.
Subsystem: molybdenum cofactor biosynthesis

- CMP-KDO + kdo2-lipid iva <-> Kdo3-lipid IVA + CMP + H+ in the cytosol. Cmp-3-Deoxy-D-Manno-Oct-2-Ulosonate:(Kdo)2-Lipid Iva 3-Deoxy-D-Manno-Oct-2-Ulosonate Transferase [(2->8) Glycosidic Bond-Forming] (EC 2.4.99.14), encoded by hor:Hore_18890 or vpr:Vpar_0540 or hhl:Halha_2401.
Subsystem: Kdo transfer to lipid IVA III (Chlamydia)

- 4-Carboxymuconolactone + H+ -> 3-oxoadipate-enol-lactone + CO2 in the cytosol. 4-Carboxymuconolactone carboxy-lyase (EC 4.1.1.44), encoded by asu:Asuc_1308 or vpr:Vpar_1776.
- 2-Hydroxymuconate <-> 4-Oxalocrotonate in the cytosol. 4-oxalocrotonate tautomerase (EC 5.3.2.-, 5.3.2.6), encoded by vpr:Vpar_1055.
Subsystem: Benzoate degradation

- 2-Hydroxy-5-methyl-cis,cis-muconate <-> 2-Oxo-5-methyl-cis-muconate in the cytosol. 2-Hydroxy-5-Methyl-Cis,Cis-Muconate 2-Oxo-5-Methyl-Cis-Muconate Isomerase (EC 5.3.2.-), encoded by vpr:Vpar_1055.
Subsystem: Xylene degradation

- Acrylamide + H2O -> Acrylate + NH3 in the cytosol. Acrylamidase (EC 3.5.1.4), encoded by lagg:B0E33_10030 or vei:Veis_0353.
Subsystem: Styrene degradation

- ATP + Dephospho-CoA <-> 2'-(5''-triphosphoribosyl)-3'-dephospho-CoA + Adenine in the cytosol. Atp:3'-Dephospho-Coa 5-Triphosphoribosyltransferase (EC 2.4.2.52, 2.7.8.25), encoded by auh:AWM75_07060.
Subsystem: citrate lyase activation

- (S,S)-2,3-Butanediol + NAD <-> NADH + H+ + ACTN in the cytosol. (S,S)-Butane-2,3-diol:NAD+ oxidoreductase (EC 1.1.1.76), encoded by nca:Noca_0078.
- ACTN + NAD <-> DTYL + NADH + H+ in the cytosol. Acetoin:NAD+ oxidoreductase (EC 1.1.1.-, 1.1.1.304, 1.1.1.5), encoded by nca:Noca_0078.
Subsystem: Butanoate metabolism

- Perillaldehyde + H2O + NAD <-> Perillic acid + NADH + 2 H+ in the cytosol. Aldehyde:NAD+ oxidoreductase (EC 1.2.1.3), encoded by vpr:Vpar_1382.
- (4S,7R)-4-Isopropenyl-7-methyl-2-oxo-oxepanone + H2O -> (3S)-6-Hydroxy-3-isopropenyl-heptanoate + H+ in the cytosol. 4-isopropenyl-7-methyloxepan-2-one lactonohydrolase (EC 3.1.1.83), encoded by lmoi:VV02_16325 or lmoi:VV02_08280 or kphy:AOZ06_24390.
Subsystem: Limonene and pinene degradation

- 3-Oxostearoyl-CoA + NADPH + H+ <-> 3-Hydroxystearoyl-CoA + NADP in the cytosol. rxn07573 (EC 1.1.1.-), encoded by vpr:Vpar_0699.
Subsystem: Biosynthesis of unsaturated fatty acids

- Aminofructose 6-phosphate + ribose-5-phosphate <-> Iminoerythrose 4-phosphate + Sedoheptulose7-phosphate in the cytosol. 1-deoxy-1-imino-D-erythrose 4-phosphate synthase (EC 2.2.1.1), encoded by vpr:Vpar_0806 or vpr:Vpar_0805.
Subsystem: Biosynthesis of ansamycins

- D-Ribulose5-phosphate <-> D-Arabinose5-phosphate in the cytosol. D-Arabinose-5-Phosphate Aldose-Ketose-Isomerase (EC 5.3.1.13), encoded by vpr:Vpar_0544.
Subsystem: superpathway of (Kdo)2-lipid A biosynthesis

- Glu-tRNA(Gln) + H2O + ATP + L-Glutamine <-> Gln-tRNA(Gln) + ADP + Phosphate + L-Glutamate + H+ in the cytosol. Glu-Trna(Gln):L-Glutamine Amido-Ligase(Adp-Forming) (EC 6.3.5.7), encoded by vpr:Vpar_0998 or vpr:Vpar_0997 or vpr:Vpar_0996.
- Asn-tRNA(Asn) + ADP + Phosphate + L-Glutamate + 2 H+ <-> Asp-tRNA(Asn) + H2O + ATP + L-Glutamine in the cytosol. Asp-tRNA(Asn):L-glutamine amido-ligase (ADP-forming) (EC 6.3.5.6), encoded by vpr:Vpar_0998 or vpr:Vpar_0997 or vpr:Vpar_0996.
Subsystem: Aminoacyl-tRNA biosynthesis

- H+ + H2CO3 <-> H2O + CO2 in the cytosol. Carbonic acid hydro-lyase (EC 4.2.1.1), encoded by vpr:Vpar_0233 or alg:AQULUS_11450 or mne:D174_11765 or vpr:Vpar_1311 or app:CAP2UW1_4334.
Subsystem: cyanate degradation

- Demethylphosphinothricin + Acetyl-CoA <-> N-Adpt + CoA + H+ in the cytosol. acetyl-CoA:demethylphosphinothricin N-acetyltransferase (EC 2.3.1.-, 2.3.1.183), encoded by svc:STVA_27230.
Subsystem: Phosphonate and phosphinate metabolism

- H2O + H+ + 5-Methylthioadenosine <-> 5'-Deoxy-5'-methylthioinosine + NH3 in the cytosol. S-Methyl-5'-Thioadenosine Amidohydrolase (EC 3.5.4.31), encoded by vpr:Vpar_0946 or barc:AOA65_0827.
Subsystem: S-methyl-5'-thioadenosine degradation III

- 2-Oxepanone + H2O -> 6-Hydroxyhexanoate + H+ in the cytosol. epsilon-Caprolactone lactonohydrolase (EC 3.1.1.-, 3.1.1.17), encoded by lmoi:VV02_16325 or lmoi:VV02_08280 or kphy:AOZ06_24390.
Subsystem: Caprolactam degradation

- NAD + FMNH2 <-> NADH + FMN + H+ in the cytosol. FMNH2:NAD+ oxidoreductase (EC 1.5.1.-, 1.5.1.29, 1.5.1.39), encoded by sala:ESZ53_04855 or ncl:C5F47_05515.
- NADPH + FMN + H+ <-> NADP + FMNH2 in the cytosol. FMN reductase (EC 1.5.1.-, 1.5.1.29, 1.5.1.38), encoded by sala:ESZ53_04855 or ncl:C5F47_05515.
Subsystem: Butirosin and neomycin biosynthesis

- cis-Aconitate + H+ -> Itaconate + CO2 in the cytosol. cis-Aconitate carboxy-lyase (EC 4.1.1.6), encoded by frp:AX769_07395.
Subsystem: C5-Branched dibasic acid metabolism

- Glycerone + Phosphoenolpyruvate -> Pyruvate + Glycerone-phosphate in the cytosol. Phosphoenolpyruvate:glycerone phosphotransferase (EC 2.7.1.121), encoded by alf:CFBP5473_16445.
Subsystem: glycerol degradation V

- D-Arginine + 2-Oxo acid <-> 2-Oxo-5-guanidinopentanoate + D-Amino acid in the cytosol. D-Arginine:2-oxoglutarate aminotransferase (EC 2.6.1.21), encoded by vpr:Vpar_0421.
- D-Ornithine + 2-Oxo acid <-> 2-Oxo-5-aminovalerate + D-Amino acid in the cytosol. D-Ornithine:2-oxoglutarate aminotransferase (EC 2.6.1.21), encoded by vpr:Vpar_0421.
Subsystem: D-Arginine and D-ornithine metabolism

- D-Lysine + 2-Oxo acid <-> 2-Oxo-6-aminocaproate + D-Amino acid in the cytosol. D-Lysine:2-oxocarboxylate aminotransferase (EC 2.6.1.21), encoded by vpr:Vpar_0421.
Subsystem: Lysine degradation

- O-Acetyl-L-serine + Selenide <-> Acetate + Selenocysteine in the cytosol. O3-Acetyl-L-serine acetate-lyase (adding hydrogen sulfide) (EC 2.5.1.47), encoded by vpr:Vpar_1580 or vpr:Vpar_0141.
Subsystem: superpathway of seleno-compound metabolism

- GM2 + H2O <-> N-Acetyl-beta-D-galactosamine + GM3 in the cytosol. N-Acetyl-D-galactosaminyl-(N-acetylneuraminyl)-D-galactosyl-D- glucosylceramide N-acetylhexosaminohydrolase (EC 3.2.1.52), encoded by fbe:FF125_09250.
Subsystem: Glycosphingolipid biosynthesis - ganglio series

- Sulfatide + H2O <-> Cerebroside + Sulfate + H+ in the cytosol. Sulfatide sulfohydrolase (EC 3.1.6.1, 3.1.6.8), encoded by vir:X953_15095.
Subsystem: Sphingolipid metabolism

- Estrone 3-sulfate + H2O -> Estrone + Sulfate + H+ in the cytosol. Estrone 3-sulfate sulfohydrolase (EC 3.1.6.1, 3.1.6.2), encoded by vir:X953_15095.
Subsystem: Steroid hormone biosynthesis

- 15(S)-HPETE + 2 GSH -> Oxidized glutathione + 15(S)-HETE + H2O in the cytosol. Glutathione: 15-HPETE oxidoreductase (EC 1.11.1.9), encoded by vpr:Vpar_1713.
- 5(S)-HPETE + 2 GSH -> 5-HETE + H2O + Oxidized glutathione in the cytosol. Glutathione: 5-HPETE oxidoreductase (EC 1.11.1.9), encoded by vpr:Vpar_1713.
Subsystem: Arachidonic acid metabolism

- Ribose <-> beta-D-Ribofuranose in the cytosol. D-Ribose Pyranase (EC 5.-.-.-, 5.4.99.-, 5.4.99.62), encoded by vpr:Vpar_0108.
Subsystem: ribose phosphorylation

- Plasmenylethanolamine + H2O <-> Aminoethanol + 2-Acyl-1-(1-alkenyl)-sn-glycero-3-phosphate + H+ in the cytosol. R07385 (EC 3.1.4.4), encoded by fsi:Flexsi_0525.
Subsystem: Ether lipid metabolism

- Chloral hydrate + NADH + H+ <-> Trichloroethanol + H2O + NAD in the cytosol. Trichloroethanol:NAD+ oxidoreductase (EC 1.1.1.1), encoded by toc:Toce_0214.
Subsystem: Metabolism of xenobiotics by cytochrome P450

- (2-Naphthyl)methanol + NAD <-> 2-Naphthaldehyde + NADH + H+ in the cytosol. Alcohol:Nad+ Oxidoreductase (EC 1.1.1.1), encoded by toc:Toce_0214.
- 1-Naphthalenemethanol + NAD <-> 1-Naphthaldehyde + NADH + H+ in the cytosol. 1-Hydroxymethylnaphthalene:Nad+ Oxidoreductase (EC 1.1.1.1), encoded by toc:Toce_0214.
Subsystem: Naphthalene degradation

- Retinol + NAD <-> Retinal + NADH + H+ in the cytosol. Retinol Dehydrogenase (EC 1.1.1.1, 1.1.1.105), encoded by toc:Toce_0214.
Subsystem: Retinol metabolism

- 5-Hydroxyferuloyl-CoA + S-Adenosyl-L-methionine <-> Sinapoyl-CoA + S-Adenosyl-homocysteine + H+ in the cytosol. S-Adenosyl-L-Methionine:Caffeoyl-Coa 3-O-Methyltransferase (EC 2.1.1.104), encoded by bce:BC4378.
Subsystem: Phenylpropanoid biosynthesis

- NAD + CoA + Pyruvate <-> NADH + CO2 + Acetyl-CoA in the cytosol. Pyruvate Dehydrogenase (EC 1.2.1.-, 1.2.1.M10, 1.2.4.1), encoded by tpe:Tpen_1824.
Subsystem: pyruvate fermentation to acetate and lactate I

- NAD + CoA + 2-Oxoglutarate <-> NADH + CO2 + Succinyl-CoA in the cytosol. 2-Oxoglutarate dehydrogenase complex (EC 1.2.1.M9, 1.2.4.2, 1.8.1.4), encoded by tpe:Tpen_1824.
Subsystem: superpathway of cytosolic glycolysis (plants), pyruvate dehydrogenase and TCA cycle

- Palmitoyl-ACP + NAD -> NADH + H+ + (2E)-Hexadecenoyl-[acp] in the cytosol. Trans Hexadecenoyl-[Acp] Reductase (EC 1.3.1.9), no gene assigned.
Subsystem: superpathway of fatty acid biosynthesis II (plant)

- H2O + NADP + p-Hydroxybenzaldehyde -> NADPH + 2 H+ + 4-Hydroxybenzoate in the cytosol. 4-Hydroxybenzaldehyde:NADP+ oxidoreductase (EC 1.2.1.7), no gene assigned.
Subsystem: Toluene degradation

- 2 Fe2+ [extracellular] -> 2 Fe2+ [cytosol]. RXN-9458.ce, no gene assigned.
Subsystem: iron reduction and absorption

- Glycerol-3-phosphate + strcoa -> CoA + 1-octadecanoyl-sn-glycerol 3-phosphate in the cytosol. Acyl-Coa:Sn-Glycerol-3-Phosphate 1-O-Acyltransferase (EC 2.3.1.15), no gene assigned.
Subsystem: superpathway of phospholipid biosynthesis I (bacteria)